One subsystem of AGORA2 Streptococcus agalactiae BSU253, a genome-scale metabolic model of Streptococcus agalactiae BSU253, version 2.01: 120 reactions and 9 genes.

- 10-methyl-undecanoyl-ACP + H+ + Malonyl-[acyl-carrier protein] => 12-methyl-3-oxo-tridecanoyl-ACP + acyl carrier protein + CO2 in the cytosol. 10-methyl-undecanoyl-ACPmalonyl-[acyl-carrier-protein] C-acyltransferase (decarboxylating) (EC 2.3.1.41), encoded by (SAG0098_RS118465 or SAG0098_RS114555) and SAG0098_RS118490.
- 12-methyl-3-oxo-tridecanoyl-ACP + H+ + NADPH <=> 12-methyl-3-hydroxy-tridecanoyl-ACP + NADP+ in the cytosol. 12-methyl-3-oxo-tridecanoyl-ACPNADP+ oxidoreductase (EC 1.1.1.100), encoded by SAG0098_RS118470 or SAG0098_RS114590.
- 12-methyl-tridecanoyl-ACP + H+ + Malonyl-[acyl-carrier protein] => 14-methyl-3-oxo-pentadecanoyl-ACP + acyl carrier protein + CO2 in the cytosol. 12-methyl-tridecanoyl-ACPmalonyl-[acyl-carrier-protein] C-acyltransferase (decarboxylating) (EC 2.3.1.41), encoded by SAG0098_RS118490 and (SAG0098_RS118465 or SAG0098_RS114555).
- 14-methyl-3-oxo-pentadecanoyl-ACP + H+ + NADPH <=> 14-methyl-3-hydroxy-pentadecanoyl-ACP + NADP+ in the cytosol. 14-methyl-3-oxo-pentadecanoyl-ACPNADP+ oxidoreductase (EC 1.1.1.100), encoded by SAG0098_RS118470 or SAG0098_RS114590.
- 2-methylpropionyl-ACP,isobutyryl-ACP + H+ + Malonyl-[acyl-carrier protein] => 4-methyl-3-oxo-pentanoyl-ACP + acyl carrier protein + CO2 in the cytosol. 2-methylpropionyl-ACPmalonyl-[acyl-carrier-protein] C-acyltransferase (decarboxylating) (EC 2.3.1.41), encoded by SAG0098_RS118490 and (SAG0098_RS114555 or SAG0098_RS118465).
- 4-methyl-3-oxo-pentanoyl-ACP + H+ + NADPH <=> 4-methyl-3-hydroxy-pentanoyl-ACP + NADP+ in the cytosol. 4-methyl-3-oxo-pentanoyl-ACPNADP+ oxidoreductase (EC 1.1.1.100), encoded by SAG0098_RS118470 or SAG0098_RS114590.
- 3-methylbutanoyl-ACP,isovaleryl-ACP + H+ + Malonyl-[acyl-carrier protein] => 5-methyl-3-oxo-hexanoyl-ACP + acyl carrier protein + CO2 in the cytosol. 3-methylbutanoyl-ACPmalonyl-[acyl-carrier-protein] C-acyltransferase (decarboxylating) (EC 2.3.1.41), encoded by SAG0098_RS118490 and (SAG0098_RS118465 or SAG0098_RS114555).
- 5-methyl-3-oxo-hexanoyl-ACP + H+ + NADPH <=> 5-methyl-3-hydroxy-hexanoyl-ACP + NADP+ in the cytosol. 5-methyl-3-oxo-hexanoyl-ACPNADP+ oxidoreductase (EC 1.1.1.100), encoded by SAG0098_RS118470 or SAG0098_RS114590.
- 5-methyl-3-hydroxy-hexanoyl-ACP => 5-methyl-trans-hex-2-enoyl-ACP + H2O in the cytosol. 5-methyl-3-hydroxy-hexanoyl-ACP hydro-lyase (EC 4.2.1.59), no gene assigned.
- 5-methyl-trans-hex-2-enoyl-ACP + H+ + NADPH => 5-methyl-hexanoyl-ACP + NADP+ in the cytosol. 5mthex2eACP[c][e]:nad[c]P+ oxidoreductase (A-specific) (EC 1.3.1.10), no gene assigned.
- 5-methyl-hexanoyl-ACP + H+ + Malonyl-[acyl-carrier protein] => 7-methyl-3-oxo-octanoyl-ACP + acyl carrier protein + CO2 in the cytosol. 5-methyl-hexanoyl-ACPmalonyl-[acyl-carrier-protein] C-acyltransferase (decarboxylating) (EC 2.3.1.41), encoded by (SAG0098_RS114555 or SAG0098_RS118465) and SAG0098_RS118490.
- 7-methyl-3-oxo-octanoyl-ACP + H+ + NADPH <=> 7-methyl-3-hydroxy-octanoyl-ACP + NADP+ in the cytosol. 7-methyl-3-oxo-octanoyl-ACPNADP+ oxidoreductase (EC 1.1.1.100), encoded by SAG0098_RS118470 or SAG0098_RS114590.
- 7-methyl-3-hydroxy-octanoyl-ACP => 7-methyl-trans-oct-2-enoyl-ACP + H2O in the cytosol. 7-methyl-3-hydroxy-octanoyl-ACP hydro-lyase (EC 4.2.1.59), no gene assigned.
- 7-methyl-trans-oct-2-enoyl-ACP + H+ + NADPH => 7-methyl-octanoyl-ACP + NADP+ in the cytosol. 7mtoct2eACP[c][e]:nad[c]P+ oxidoreductase (A-specific) (EC 1.3.1.10), no gene assigned.
- 7-methyl-octanoyl-ACP + H+ + Malonyl-[acyl-carrier protein] => 9-methyl-3-oxo-decanoyl-ACP + acyl carrier protein + CO2 in the cytosol. 7-methyl-octanoyl-ACPmalonyl-[acyl-carrier-protein] C-acyltransferase (decarboxylating) (EC 2.3.1.41), encoded by (SAG0098_RS118465 or SAG0098_RS114555) and SAG0098_RS118490.
- 9-methyl-3-oxo-decanoyl-ACP + H+ + NADPH <=> 9-methyl-3-hydroxy-decanoyl-ACP + NADP+ in the cytosol. 9-methyl-3-oxo-decanoyl-ACPNADP+ oxidoreductase (EC 1.1.1.100), encoded by SAG0098_RS114590 or SAG0098_RS118470.
- 9-methyl-3-hydroxy-decanoyl-ACP => 9-methyl-trans-dec-2-enoyl-ACP + H2O in the cytosol. 9-methyl-3-hydroxy-decanoyl-ACP hydro-lyase (EC 4.2.1.59), no gene assigned.
- 9-methyl-trans-dec-2-enoyl-ACP + H+ + NADH => 9-methyl-decanoyl-ACP + NAD+ in the cytosol. 9-methyl-trans-dec-2-enoyl-ACPNAD+ oxidoreductase (A-specific) (EC 1.3.1.9), no gene assigned.
- 9-methyl-decanoyl-ACP + H+ + Malonyl-[acyl-carrier protein] => 11-methyl-3-oxo-dodecanoyl-ACP + acyl carrier protein + CO2 in the cytosol. 9-methyl-decanoyl-ACPmalonyl-[acyl-carrier-protein] C-acyltransferase (decarboxylating) (EC 2.3.1.41), encoded by (SAG0098_RS114555 or SAG0098_RS118465) and SAG0098_RS118490.
- 11-methyl-3-oxo-dodecanoyl-ACP + H+ + NADPH <=> 11-methyl-3-hydroxy-dodecanoyl-ACP + NADP+ in the cytosol. 11-methyl-3-oxo-dodecanoyl-ACPNADP+ oxidoreductase (EC 1.1.1.100), encoded by SAG0098_RS114590 or SAG0098_RS118470.
- 11-methyl-3-hydroxy-dodecanoyl-ACP => 11-methyl-trans-dodec-2-enoyl-ACP + H2O in the cytosol. 11-methyl-3-hydroxy-dodecanoyl-ACP hydro-lyase (EC 4.2.1.59), no gene assigned.
- 11-methyl-trans-dodec-2-enoyl-ACP + H+ + NADH => 11-methyl-dodecanoyl-ACP + NAD+ in the cytosol. 11-methyl-trans-dodec-2-enoyl-ACPNAD+ oxidoreductase (A-specific) (EC 1.3.1.9), no gene assigned.
- 11-methyl-dodecanoyl-ACP + H+ + Malonyl-[acyl-carrier protein] => 13-methyl-3-oxo-tetra-decanoyl-ACP + acyl carrier protein + CO2 in the cytosol. 11-methyl-dodecanoyl-ACPmalonyl-[acyl-carrier-protein] C-acyltransferase (decarboxylating) (EC 2.3.1.41), encoded by (SAG0098_RS114555 or SAG0098_RS118465) and SAG0098_RS118490.
- 13-methyl-3-oxo-tetra-decanoyl-ACP + H+ + NADPH <=> 13-methyl-3-hydroxy-tetra-decanoyl-ACP + NADP+ in the cytosol. 13-methyl-3-oxo-tetra-decanoyl-ACPNADP+ oxidoreductase (EC 1.1.1.100), encoded by SAG0098_RS114590 or SAG0098_RS118470.
- 13-methyl-3-hydroxy-tetra-decanoyl-ACP => 13-methyl-trans-tetra-dec-2-enoyl-ACP + H2O in the cytosol. 13-methyl-3-hydroxy-tetra-decanoyl-ACP hydro-lyase (EC 4.2.1.59), no gene assigned.
- 13-methyl-trans-tetra-dec-2-enoyl-ACP + H+ + NADH => 13-methyl-tetra-decanoyl-ACP + NAD+ in the cytosol. 13-methyl-trans-tetra-dec-2-enoyl-ACPNAD+ oxidoreductase (A-specific) (EC 1.3.1.9), no gene assigned.
- 13-methyl-tetra-decanoyl-ACP + H+ + Malonyl-[acyl-carrier protein] => 15-methyl-3-oxo-hexa-decanoyl-ACP + acyl carrier protein + CO2 in the cytosol. 13-methyl-tetra-decanoyl-ACPmalonyl-[acyl-carrier-protein] C-acyltransferase (decarboxylating) (EC 2.3.1.41), encoded by SAG0098_RS118490 and (SAG0098_RS114555 or SAG0098_RS118465).
- 15-methyl-3-oxo-hexa-decanoyl-ACP + H+ + NADPH <=> 15-methyl-3-hydroxy-hexa-decanoyl-ACP + NADP+ in the cytosol. 15-methyl-3-oxo-hexa-decanoyl-ACPNADP+ oxidoreductase (EC 1.1.1.100), encoded by SAG0098_RS114590 or SAG0098_RS118470.
- 15-methyl-3-hydroxy-hexa-decanoyl-ACP => 15-methyl-trans-hexa-dec-2-enoyl-ACP + H2O in the cytosol. 15-methyl-3-hydroxy-hexa-decanoyl-ACP hydro-lyase (EC 4.2.1.59), no gene assigned.
- 15-methyl-trans-hexa-dec-2-enoyl-ACP + H+ + NADPH => 15-methyl-hexa-decanoyl-ACP + NADP+ in the cytosol. 15mtpalm2eACP[c][e]:nad[c]P+ oxidoreductase (A-specific) (EC 1.3.1.10), no gene assigned.
- 2-methylbutanoyl-ACP,2-methylbutyryl-ACP + H+ + Malonyl-[acyl-carrier protein] => 4-methyl-3-oxo-hexanoyl-ACP + acyl carrier protein + CO2 in the cytosol. 4-methyl-3-oxo-hexanoyl-ACPmalonyl-[acyl-carrier-protein] C-acyltransferase (decarboxylating) (EC 2.3.1.41), encoded by SAG0098_RS118490 and (SAG0098_RS114555 or SAG0098_RS118465).
- 4-methyl-3-oxo-hexanoyl-ACP + H+ + NADPH <=> 4-methyl-3-hydroxy-hexanoyl-ACP + NADP+ in the cytosol. 4-methyl-3-oxo-hexanoyl-ACPNADP+ oxidoreductase (EC 1.1.1.100), encoded by SAG0098_RS118470 or SAG0098_RS114590.
- 4-methyl-3-hydroxy-hexanoyl-ACP => 4-methyl-trans-hex-2-enoyl-ACP + H2O in the cytosol. 4-methyl-3-hydroxy-hexanoyl-ACP hydro-lyase (EC 4.2.1.59), no gene assigned.
- 4-methyl-trans-hex-2-enoyl-ACP + H+ + NADPH => 4-methyl-hexanoyl-ACP + NADP+ in the cytosol. 4mthex2eACP[c][e]:nad[c]P+ oxidoreductase (A-specific) (EC 1.3.1.10), no gene assigned.
- 4-methyl-hexanoyl-ACP + H+ + Malonyl-[acyl-carrier protein] => 6-methyl-3-oxo-octanoyl-ACP + acyl carrier protein + CO2 in the cytosol. 4-methyl-hexanoyl-ACPmalonyl-[acyl-carrier-protein] C-acyltransferase (decarboxylating) (EC 2.3.1.41), encoded by SAG0098_RS118490 and (SAG0098_RS118465 or SAG0098_RS114555).
- 6-methyl-3-oxo-octanoyl-ACP + H+ + NADPH <=> 6-methyl-3-hydroxy-octanoyl-ACP + NADP+ in the cytosol. 6-methyl-3-oxo-octanoyl-ACPNADP+ oxidoreductase (EC 1.1.1.100), encoded by SAG0098_RS114590 or SAG0098_RS118470.
- 6-methyl-3-hydroxy-octanoyl-ACP => 6-methyl-trans-oct-2-enoyl-ACP + H2O in the cytosol. 6-methyl-3-hydroxy-octanoyl-ACP hydro-lyase (EC 4.2.1.59), no gene assigned.
- 6-methyl-trans-oct-2-enoyl-ACP + H+ + NADH => 6-methyl-octanoyl-ACP + NAD+ in the cytosol. 6-methyl-trans-oct-2-enoyl-ACPNAD+ oxidoreductase (A-specific) (EC 1.3.1.9), no gene assigned.
- 6-methyl-octanoyl-ACP + H+ + Malonyl-[acyl-carrier protein] => 8-methyl-3-oxo-decanoyl-ACP + acyl carrier protein + CO2 in the cytosol. 6-methyl-octanoyl-ACPmalonyl-[acyl-carrier-protein] C-acyltransferase (decarboxylating) (EC 2.3.1.41), encoded by SAG0098_RS118490 and (SAG0098_RS118465 or SAG0098_RS114555).
- 8-methyl-3-oxo-decanoyl-ACP + H+ + NADPH <=> 8-methyl-3-hydroxy-decanoyl-ACP + NADP+ in the cytosol. 8-methyl-3-oxo-decanoyl-ACPNADP+ oxidoreductase (EC 1.1.1.100), encoded by SAG0098_RS114590 or SAG0098_RS118470.
- 8-methyl-3-hydroxy-decanoyl-ACP => 8-methyl-trans-dec-2-enoyl-ACP + H2O in the cytosol. 8-methyl-3-hydroxy-decanoyl-ACP hydro-lyase (EC 4.2.1.59), no gene assigned.
- 8-methyl-trans-dec-2-enoyl-ACP + H+ + NADH => 8-methyl-decanoyl-ACP + NAD+ in the cytosol. 8-methyl-trans-dec-2-enoyl-ACPNAD+ oxidoreductase (A-specific) (EC 1.3.1.9), no gene assigned.
- 8-methyl-decanoyl-ACP + H+ + Malonyl-[acyl-carrier protein] => 10-methyl-3-oxo-dodecanoyl-ACP + acyl carrier protein + CO2 in the cytosol. 8-methyl-decanoyl-ACPmalonyl-[acyl-carrier-protein] C-acyltransferase (decarboxylating) (EC 2.3.1.41), encoded by SAG0098_RS118490 and (SAG0098_RS114555 or SAG0098_RS118465).
- 10-methyl-3-oxo-dodecanoyl-ACP + H+ + NADPH <=> 10-methyl-3-hydroxy-dodecanoyl-ACP + NADP+ in the cytosol. 10-methyl-3-oxo-dodecanoyl-ACPNADP+ oxidoreductase (EC 1.1.1.100), encoded by SAG0098_RS118470 or SAG0098_RS114590.
- 10-methyl-3-hydroxy-dodecanoyl-ACP => 10-methyl-trans-dodec-2-enoyl-ACP + H2O in the cytosol. 10-methyl-3-hydroxy-dodecanoyl-ACP hydro-lyase (EC 4.2.1.59), no gene assigned.
- 10-methyl-trans-dodec-2-enoyl-ACP + H+ + NADPH => 10-methyl-dodecanoyl-ACP + NADP+ in the cytosol. 10mtddec2eACP[c][e]:nad[c]P+ oxidoreductase (A-specific) (EC 1.3.1.10), no gene assigned.
- 10-methyl-dodecanoyl-ACP + H+ + Malonyl-[acyl-carrier protein] => 12-methyl-3-oxo-tetra-decanoyl-ACP + acyl carrier protein + CO2 in the cytosol. 10-methyl-dodecanoyl-ACPmalonyl-[acyl-carrier-protein] C-acyltransferase (decarboxylating) (EC 2.3.1.41), encoded by SAG0098_RS118490 and (SAG0098_RS118465 or SAG0098_RS114555).
- 12-methyl-3-oxo-tetra-decanoyl-ACP + H+ + NADPH <=> 12-methyl-3-hydroxy-tetra-decanoyl-ACP + NADP+ in the cytosol. 12-methyl-3-oxo-tetra-decanoyl-ACPNADP+ oxidoreductase (EC 1.1.1.100), encoded by SAG0098_RS114590 or SAG0098_RS118470.
- 12-methyl-3-hydroxy-tetra-decanoyl-ACP => 12-methyl-trans-tetra-dec-2-enoyl-ACP + H2O in the cytosol. 12-methyl-3-hydroxy-tetra-decanoyl-ACP hydro-lyase (EC 4.2.1.59), no gene assigned.
- 12-methyl-trans-tetra-dec-2-enoyl-ACP + H+ + NADH => 12-methyl-tetra-decanoyl-ACP + NAD+ in the cytosol. 12-methyl-trans-tetra-dec-2-enoyl-ACPNAD+ oxidoreductase (A-specific) (EC 1.3.1.9), no gene assigned.
- 12-methyl-tetra-decanoyl-ACP + H+ + Malonyl-[acyl-carrier protein] => 14-methyl-3-oxo-hexa-decanoyl-ACP + acyl carrier protein + CO2 in the cytosol. 12-methyl-tetra-decanoyl-ACPmalonyl-[acyl-carrier-protein] C-acyltransferase (decarboxylating) (EC 2.3.1.41), encoded by SAG0098_RS118490 and (SAG0098_RS114555 or SAG0098_RS118465).
- 14-methyl-3-oxo-hexa-decanoyl-ACP + H+ + NADPH <=> 14-methyl-3-hydroxy-hexa-decanoyl-ACP + NADP+ in the cytosol. 14-methyl-3-oxo-hexa-decanoyl-ACPNADP+ oxidoreductase (EC 1.1.1.100), encoded by SAG0098_RS114590 or SAG0098_RS118470.
- 14-methyl-3-hydroxy-hexa-decanoyl-ACP => 14-methyl-trans-hexa-dec-2-enoyl-ACP + H2O in the cytosol. 14-methyl-3-hydroxy-hexa-decanoyl-ACP hydro-lyase (EC 4.2.1.59), no gene assigned.
- 14-methyl-trans-hexa-dec-2-enoyl-ACP + H+ + NADPH => 14-methyl-hexa-decanoyl-ACP + NADP+ in the cytosol. 14mtpalm2eACP[c][e]:nad[c]P+ oxidoreductase (A-specific) (EC 1.3.1.10), no gene assigned.
- 4-methyl-pentanoyl-ACP + H+ + Malonyl-[acyl-carrier protein] => 6-methyl-3-oxo-heptanoyl-ACP + acyl carrier protein + CO2 in the cytosol. 4-methyl-pentanoyl-ACPmalonyl-[acyl-carrier-protein] C-acyltransferase (decarboxylating) (EC 2.3.1.41), encoded by SAG0098_RS118490 and (SAG0098_RS114555 or SAG0098_RS118465).
- 6-methyl-3-oxo-heptanoyl-ACP + H+ + NADPH <=> 6-methyl-3-hydroxy-heptanoyl-ACP + NADP+ in the cytosol. 6-methyl-3-oxo-heptanoyl-ACPNADP+ oxidoreductase (EC 1.1.1.100), encoded by SAG0098_RS118470 or SAG0098_RS114590.
- 6-methyl-heptanoyl-ACP + H+ + Malonyl-[acyl-carrier protein] => 8-methyl-3-oxo-nonanoyl-ACP + acyl carrier protein + CO2 in the cytosol. 6-methyl-heptanoyl-ACPmalonyl-[acyl-carrier-protein] C-acyltransferase (decarboxylating) (EC 2.3.1.41), encoded by (SAG0098_RS118465 or SAG0098_RS114555) and SAG0098_RS118490.
- 8-methyl-3-oxo-nonanoyl-ACP + H+ + NADPH <=> 8-methyl-3-hydroxy-nonanoyl-ACP + NADP+ in the cytosol. 8-methyl-3-oxo-nonanoyl-ACPNADP+ oxidoreductase (EC 1.1.1.100), encoded by SAG0098_RS114590 or SAG0098_RS118470.
- 8-methyl-nonanoyl-ACP + H+ + Malonyl-[acyl-carrier protein] => 10-methyl-3-oxo-undecanoyl-ACP + acyl carrier protein + CO2 in the cytosol. 8-methyl-nonanoyl-ACPmalonyl-[acyl-carrier-protein] C-acyltransferase (decarboxylating) (EC 2.3.1.41), encoded by (SAG0098_RS118465 or SAG0098_RS114555) and SAG0098_RS118490.
- 10-methyl-3-oxo-undecanoyl-ACP + H+ + NADPH <=> 10-methyl-3-hydroxy-undecanoyl-ACP + NADP+ in the cytosol. 10-methyl-3-oxo-undecanoyl-ACPNADP+ oxidoreductase (EC 1.1.1.100), encoded by SAG0098_RS114590 or SAG0098_RS118470.
- 2-Methylprop-2-enoyl-CoA + H2O => (S)-3-Hydroxyisobutyryl-CoA in the cytosol. 3-hydroxyacyl-CoA dehydratase (3-hydroxyisobutyryl-CoA) (EC 4.2.1.17), encoded by WP_000667365.1.
- 2-methylcrotonoyl-CoA(4-) + H2O <=> (2S,3S)-3-hydroxy-2-methylbutanoyl-CoA(4-) in the cytosol. 2-Methylprop-2-enoyl-CoA (2-Methylbut-2-enoyl-CoA) (EC 4.2.1.17), encoded by WP_000667365.1.
- (2S,3S)-3-hydroxy-2-methylbutanoyl-CoA(4-) + NAD+ <=> 2-methylacetoacetyl-CoA(4-) + H+ + NADH in the cytosol. 3-hydroxyacyl-CoA dehydrogenase (2-Methylacetoacetyl-CoA) (EC 1.1.1.35), encoded by (unknown gene and SAG0098_RS110215) or SAG0098_RS110215.
- ATP + CoA + tetradecanoate (n-C14:0) => AMP + Diphosphate + Tetradecanoyl-CoA (n-C14:0CoA) in the cytosol. Fatty-Acid- Coenzyme A Ligase (Tetradecanoate) (EC 6.2.1.3), encoded by WP_000894041.1 or SAG0098_RS116340.
- ATP + CoA + Hexadecanoate (n-C16:0) => AMP + Palmitoyl-CoA (n-C16:0CoA) + Diphosphate in the cytosol. C160 Fatty Acid Activation (EC 6.2.1.3), encoded by SAG0098_RS116340 or WP_000894041.1.
- ATP + CoA + Hexadecenoate (n-C16:1) <=> AMP + Hexadecenoyl-CoA (n-C16:1CoA) + Diphosphate in the cytosol. Fatty-Acid- Coenzyme A Ligase (Hexadecenoate), encoded by SAG0098_RS116340 or WP_000894041.1.
- ATP + CoA + octadecanoate (n-C18:0) => AMP + Diphosphate + Stearoyl-CoA (n-C18:0CoA) in the cytosol. C180 Fatty Acid Activation (EC 6.2.1.3), encoded by WP_000894041.1 or SAG0098_RS116340.
- ATP + CoA + octadecenoate (n-C18:1) => AMP + Octadecenoyl-CoA (n-C18:1CoA) + Diphosphate in the cytosol. C181 Fatty Acid Activation (EC 6.2.1.3), encoded by WP_000894041.1 or SAG0098_RS116340.
- ATP + CoA + Fatty acid (Anteiso-C15:0) <=> fa4coa,Anteiso-C15:0 CoA Anteisopentadecanoyl-CoA + AMP + Diphosphate in the cytosol. fatty-acid--CoA ligase (ANTEISO15) (EC 6.2.1.3), encoded by SAG0098_RS116340 or WP_000894041.1.
- ATP + CoA + Fatty acid (Anteiso-C17:0) <=> fa12coa,Anteiso-C17:0 CoA Anteisoheptadecanoyl-CoA + AMP + Diphosphate in the cytosol. fatty-acid--CoA ligase (ANTEISO17) (EC 6.2.1.3), encoded by WP_000894041.1 or SAG0098_RS116340.
- ATP + CoA + Fatty acid (Iso-C14:0) <=> AMP + fa1coa,Iso-C14:0 CoA Isotetradecanoyl-CoA + Diphosphate in the cytosol. fatty-acid--CoA ligase (ISO14) (EC 6.2.1.3), encoded by WP_000894041.1 or SAG0098_RS116340.
- ATP + CoA + Fatty acid (Iso-C15:0) <=> AMP + fa3coa,Iso-C15:0 CoA Isopentadecanoyl-CoA + Diphosphate in the cytosol. fatty-acid--CoA ligase (ISO15) (EC 6.2.1.3), encoded by WP_000894041.1 or SAG0098_RS116340.
- ATP + CoA + Fatty acid (iso-C16:0) <=> AMP + fa6coa,Iso-C16:0 CoA Isohexadecanoyl-CoA + Diphosphate in the cytosol. fatty-acid--CoA ligase (ISO16) (EC 6.2.1.3), encoded by WP_000894041.1 or SAG0098_RS116340.
- ATP + CoA + Fatty acid (Iso-C17:0) <=> AMP + fa11coa, Iso-C17:0 CoA Isoheptadecanoyl-CoA + Diphosphate in the cytosol. fatty-acid--CoA ligase (ISO17) (EC 6.2.1.3), encoded by WP_000894041.1 or SAG0098_RS116340.
- Acetoacetyl-CoA + H+ + NADH <=> (S)-3-hydroxybutanoyl-CoA(4-) + NAD+ in the cytosol. 3-hydroxyacyl-CoA dehydrogenase (acetoacetyl-CoA) (EC 1.1.1.35), encoded by (SAG0098_RS110215 and unknown gene) or SAG0098_RS110215.
- (S)-3-hydroxybutanoyl-CoA(4-) <=> crotonoyl-CoA(4-) + H2O in the cytosol. 3-hydroxyacyl-CoA dehydratase (3-hydroxybutanoyl-CoA) (EC 4.2.1.17), encoded by WP_000667365.1.
- 3-Oxohexanoyl-CoA + H+ + NADH <=> (S)-3-Hydroxyhexanoyl-CoA + NAD+ in the cytosol. 3-hydroxyacyl-CoA dehydrogenase (3-oxohexanoyl-CoA) (EC 1.1.1.35), encoded by (unknown gene and SAG0098_RS110215) or SAG0098_RS110215.
- 3-Oxooctanoyl-CoA + H+ + NADH <=> (S)-3-Hydroxyoctanoyl-CoA + NAD+ in the cytosol. 3-hydroxyacyl-CoA dehydrogenase (3-oxooctanoyl-CoA) (EC 1.1.1.35), encoded by (unknown gene and SAG0098_RS110215) or SAG0098_RS110215.
- (S)-3-Hydroxyoctanoyl-CoA <=> H2O + trans-Oct-2-enoyl-CoA in the cytosol. 3-hydroxyacyl-CoA dehydratase (3-hydroxyoctanoyl-CoA) (EC 4.2.1.17), encoded by WP_000667365.1.
- 3-Oxodecanoyl-CoA + H+ + NADH <=> (S)-3-Hydroxydecanoyl-CoA + NAD+ in the cytosol. 3-hydroxyacyl-CoA dehydrogenase (3-oxodecanoyl-CoA) (EC 1.1.1.35), encoded by (SAG0098_RS110215 and unknown gene) or SAG0098_RS110215.
- (S)-3-Hydroxydecanoyl-CoA <=> trans-Dec-2-enoyl-CoA + H2O in the cytosol. 3-hydroxyacyl-CoA dehydratase (3-hydroxydecanoyl-CoA) (EC 4.2.1.17), encoded by WP_000667365.1.
- 3-Oxododecanoyl-CoA + H+ + NADH <=> (S)-3-Hydroxydodecanoyl-CoA + NAD+ in the cytosol. 3-hydroxyacyl-CoA dehydrogenase (3-oxododecanoyl-CoA) (EC 1.1.1.35), encoded by (unknown gene and SAG0098_RS110215) or SAG0098_RS110215.
- (S)-3-Hydroxydodecanoyl-CoA <=> trans-Dodec-2-enoyl-CoA + H2O in the cytosol. 3-hydroxyacyl-CoA dehydratase (3-hydroxydodecanoyl-CoA) (EC 4.2.1.17), encoded by WP_000667365.1.
- 3-Oxotetradecanoyl-CoA + H+ + NADH <=> (S)-3-Hydroxytetradecanoyl-CoA + NAD+ in the cytosol. 3-hydroxyacyl-CoA dehydrogenase (3-oxotetradecanoyl-CoA) (EC 1.1.1.35), encoded by (unknown gene and SAG0098_RS110215) or SAG0098_RS110215.
- (S)-3-Hydroxytetradecanoyl-CoA <=> H2O + trans-Tetradec-2-enoyl-CoA in the cytosol. 3-hydroxyacyl-CoA dehydratase (3-hydroxytetradecanoyl-CoA) (EC 4.2.1.17), encoded by WP_000667365.1.
- 3-oxopalmitoyl-CoA(4-) + H+ + NADH <=> (S)-3-Hydroxyhexadecanoyl-CoA + NAD+ in the cytosol. 3-hydroxyacyl-CoA dehydrogenase (3-oxohexadecanoyl-CoA) (EC 1.1.1.35), encoded by (unknown gene and SAG0098_RS110215) or SAG0098_RS110215.
- (S)-3-Hydroxyhexadecanoyl-CoA <=> H2O + trans-Hexadec-2-enoyl-CoA in the cytosol. 3-hydroxyacyl-CoA dehydratase (3-hydroxyhexadecanoyl-CoA) (EC 4.2.1.17), encoded by WP_000667365.1.
- (3S)-3-Hydroxyadipyl-CoA + NAD+ => H+ + NADH + 3-Oxoadipyl-CoA in the cytosol. 3-hydroxyadipyl-CoA dehydrogenase (NADH) (EC 1.1.1.35), encoded by (SAG0098_RS110215 and unknown gene) or SAG0098_RS110215.
- Acetyl-ACP + H+ + Malonyl-[acyl-carrier protein] => acyl carrier protein + Acetoacetyl-ACP + CO2 in the cytosol. beta-ketoacyl-ACP synthase (EC 2.3.1.41), encoded by SAG0098_RS118490 and (SAG0098_RS118465 or SAG0098_RS114555).
- Acetoacetyl-ACP + H+ + NADPH <=> (3R)-3-Hydroxyacyl-[acyl-carrier protein] + NADP+ in the cytosol. 3-oxoacyl-[acyl-carrier-protein] reductase (n-C4:0) (EC 1.1.1.100), encoded by SAG0098_RS118470 or SAG0098_RS114590.
- (3R)-3-Hydroxyacyl-[acyl-carrier protein] => But-2-enoyl-[acyl-carrier protein] + H2O in the cytosol. 3-hydroxyacyl-[acyl-carrier-protein] dehydratase (n-C4:0) (EC 4.2.1.59), no gene assigned.
- But-2-enoyl-[acyl-carrier protein] + H+ + NADH => Butyryl-ACP (n-C4:0ACP) + NAD+ in the cytosol. enoyl-[acyl-carrier-protein] reductase (NADH) (n-C4:0) (EC 1.3.1.9), no gene assigned.
- Butyryl-ACP (n-C4:0ACP) + H+ + Malonyl-[acyl-carrier protein] => 3-Oxohexanoyl-[acyl-carrier protein] + acyl carrier protein + CO2 in the cytosol. 3-oxoacyl-[acyl-carrier-protein] synthase (n-C6:0) (EC 2.3.1.41), encoded by SAG0098_RS118490 and (SAG0098_RS114555 or SAG0098_RS118465).
- 3-Oxohexanoyl-[acyl-carrier protein] + H+ + NADPH <=> (R)-3-Hydroxyhexanoyl-[acyl-carrier protein] + NADP+ in the cytosol. 3-oxoacyl-[acyl-carrier-protein] reductase (n-C6:0) (EC 1.1.1.100), encoded by SAG0098_RS114590 or SAG0098_RS118470.
- (R)-3-Hydroxyhexanoyl-[acyl-carrier protein] => H2O + trans-Hex-2-enoyl-[acyl-carrier protein] in the cytosol. 3-hydroxyacyl-[acyl-carrier-protein] dehydratase (n-C6:0) (EC 4.2.1.59), no gene assigned.
- H+ + NADH + trans-Hex-2-enoyl-[acyl-carrier protein] => Hexanoyl-ACP (n-C6:0ACP) + NAD+ in the cytosol. enoyl-[acyl-carrier-protein] reductase (NADH) (n-C6:0) (EC 1.3.1.9), no gene assigned.
- H+ + Hexanoyl-ACP (n-C6:0ACP) + Malonyl-[acyl-carrier protein] => 3-Oxooctanoyl-[acyl-carrier protein] + acyl carrier protein + CO2 in the cytosol. 3-oxoacyl-[acyl-carrier-protein] synthase (n-C8:0) (EC 2.3.1.41), encoded by SAG0098_RS118490 and (SAG0098_RS118465 or SAG0098_RS114555).
- 3-Oxooctanoyl-[acyl-carrier protein] + H+ + NADPH <=> (R)-3-Hydroxyoctanoyl-[acyl-carrier protein] + NADP+ in the cytosol. 3-oxoacyl-[acyl-carrier-protein] reductase (n-C8:0) (EC 1.1.1.100), encoded by SAG0098_RS118470 or SAG0098_RS114590.
- (R)-3-Hydroxyoctanoyl-[acyl-carrier protein] => H2O + trans-Oct-2-enoyl-[acyl-carrier protein] in the cytosol. 3-hydroxyacyl-[acyl-carrier-protein] dehydratase (n-C8:0) (EC 4.2.1.59), no gene assigned.
- H+ + NADH + trans-Oct-2-enoyl-[acyl-carrier protein] => NAD+ + Octanoyl-ACP (n-C8:0ACP) in the cytosol. enoyl-[acyl-carrier-protein] reductase (NADH) (n-C8:0) (EC 1.3.1.9), no gene assigned.
- H+ + Malonyl-[acyl-carrier protein] + Octanoyl-ACP (n-C8:0ACP) => 3-Oxodecanoyl-[acyl-carrier protein] + acyl carrier protein + CO2 in the cytosol. 3-oxoacyl-[acyl-carrier-protein] synthase (n-C10:0) (EC 2.3.1.41), encoded by (SAG0098_RS114555 or SAG0098_RS118465) and SAG0098_RS118490.
- 3-Oxodecanoyl-[acyl-carrier protein] + H+ + NADPH <=> (R)-3-Hydroxydecanoyl-[acyl-carrier protein] + NADP+ in the cytosol. 3-oxoacyl-[acyl-carrier-protein] reductase (n-C10:0) (EC 1.1.1.100), encoded by SAG0098_RS118470 or SAG0098_RS114590.
- (R)-3-Hydroxydecanoyl-[acyl-carrier protein] => H2O + trans-Dec-2-enoyl-[acyl-carrier protein] in the cytosol. 3-hydroxyacyl-[acyl-carrier-protein] dehydratase (n-C10:0) (EC 4.2.1.59), no gene assigned.
- H+ + NADH + trans-Dec-2-enoyl-[acyl-carrier protein] => Decanoyl-ACP (n-C10:0ACP) + NAD+ in the cytosol. enoyl-[acyl-carrier-protein] reductase (NADH) (n-C10:0) (EC 1.3.1.9), no gene assigned.
- Decanoyl-ACP (n-C10:0ACP) + H+ + Malonyl-[acyl-carrier protein] => 3-Oxododecanoyl-[acyl-carrier protein] + acyl carrier protein + CO2 in the cytosol. 3-oxoacyl-[acyl-carrier-protein] synthase (n-C12:0) (EC 2.3.1.41), encoded by SAG0098_RS118490 and (SAG0098_RS114555 or SAG0098_RS118465).
- 3-Oxododecanoyl-[acyl-carrier protein] + H+ + NADPH <=> (R)-3-Hydroxydodecanoyl-[acyl-carrier protein] + NADP+ in the cytosol. 3-oxoacyl-[acyl-carrier-protein] reductase (n-C12:0) (EC 1.1.1.100), encoded by SAG0098_RS118470 or SAG0098_RS114590.
- (R)-3-Hydroxydodecanoyl-[acyl-carrier protein] => H2O + trans-Dodec-2-enoyl-[acyl-carrier protein] in the cytosol. 3-hydroxyacyl-[acyl-carrier-protein] dehydratase (n-C12:0) (EC 4.2.1.59), no gene assigned.
- H+ + NADH + trans-Dodec-2-enoyl-[acyl-carrier protein] => Dodecanoyl-ACP (n-C12:0ACP) + NAD+ in the cytosol. enoyl-[acyl-carrier-protein] reductase (NADH) (n-C12:0) (EC 1.3.1.9), no gene assigned.
- Dodecanoyl-ACP (n-C12:0ACP) + H+ + Malonyl-[acyl-carrier protein] => 3-Oxotetradecanoyl-[acyl-carrier protein] + acyl carrier protein + CO2 in the cytosol. 3-oxoacyl-[acyl-carrier-protein] synthase (n-C14:0) (EC 2.3.1.41), encoded by (SAG0098_RS118465 or SAG0098_RS114555) and SAG0098_RS118490.
- 3-Oxotetradecanoyl-[acyl-carrier protein] + H+ + NADPH <=> (R)-3-Hydroxytetradecanoyl-[acyl-carrier protein] + NADP+ in the cytosol. 3-oxoacyl-[acyl-carrier-protein] reductase (n-C14:0) (EC 1.1.1.100), encoded by SAG0098_RS114590 or SAG0098_RS118470.
- (R)-3-Hydroxytetradecanoyl-[acyl-carrier protein] => H2O + trans-Tetradec-2-enoyl-[acyl-carrier protein] in the cytosol. 3-hydroxyacyl-[acyl-carrier-protein] dehydratase (n-C14:0) (EC 4.2.1.59), no gene assigned.
- H+ + NADH + trans-Tetradec-2-enoyl-[acyl-carrier protein] => Myristoyl-ACP (n-C14:0ACP) + NAD+ in the cytosol. enoyl-[acyl-carrier-protein] reductase (NADH) (n-C14:0) (EC 1.3.1.9), no gene assigned.
- H+ + Malonyl-[acyl-carrier protein] + Myristoyl-ACP (n-C14:0ACP) => 3-Oxohexadecanoyl-[acyl-carrier protein] + acyl carrier protein + CO2 in the cytosol. 3-oxoacyl-[acyl-carrier-protein] synthase (n-C16:0) (EC 2.3.1.41), encoded by (SAG0098_RS118465 or SAG0098_RS114555) and SAG0098_RS118490.
- 3-Oxohexadecanoyl-[acyl-carrier protein] + H+ + NADPH <=> R-3-hydroxypalmitoyl-[acyl-carrier protein] + NADP+ in the cytosol. 3-oxoacyl-[acyl-carrier-protein] reductase (n-C16:0) (EC 1.1.1.100), encoded by SAG0098_RS118470 or SAG0098_RS114590.
- R-3-hydroxypalmitoyl-[acyl-carrier protein] => H2O + trans-Hexadec-2-enoyl-[acyl-carrier protein] in the cytosol. 3-hydroxyacyl-[acyl-carrier-protein] dehydratase (n-C16:0) (EC 4.2.1.59), no gene assigned.
- H+ + NADH + trans-Hexadec-2-enoyl-[acyl-carrier protein] => NAD+ + Palmitoyl-ACP (n-C16:0ACP) in the cytosol. enoyl-[acyl-carrier-protein] reductase (NADH) (n-C16:0) (EC 1.3.1.9), no gene assigned.
- H+ + Malonyl-[acyl-carrier protein] + Palmitoyl-ACP (n-C16:0ACP) => 3-Oxooctadecanoyl-[acyl-carrier protein] + acyl carrier protein + CO2 in the cytosol. 3-oxoacyl-[acyl-carrier-protein] synthase (n-C18:0) (EC 2.3.1.41), encoded by SAG0098_RS118490 and (SAG0098_RS118465 or SAG0098_RS114555).
- 3-Oxooctadecanoyl-[acyl-carrier protein] + H+ + NADPH <=> (R)-3-Hydroxyoctadecanoyl-[acyl-carrier protein] + NADP+ in the cytosol. 3-oxoacyl-[acyl-carrier-protein] reductase (n-C18:0) (EC 1.1.1.100), encoded by SAG0098_RS118470 or SAG0098_RS114590.
- (R)-3-Hydroxyoctadecanoyl-[acyl-carrier protein] => H2O + trans-octadec-2-enoyl-[acyl-carrier protein] in the cytosol. 3-hydroxyacyl-[acyl-carrier-protein] dehydratase (n-C18:0) (EC 4.2.1.59), no gene assigned.
- H+ + NADH + trans-octadec-2-enoyl-[acyl-carrier protein] => NAD+ + Octadecanoyl-ACP (n-C18:0ACP) in the cytosol. enoyl-[acyl-carrier-protein] reductase (NADH) (n-C18:0) (EC 1.3.1.9), no gene assigned.

Genes: SAG0098_RS118470, SAG0098_RS114590, SAG0098_RS114555, SAG0098_RS118465, SAG0098_RS118490, WP_000667365.1, WP_000894041.1, SAG0098_RS116340, SAG0098_RS110215

Subsystem: Fatty acid synthesis